AGORA2 Lachnospiraceae bacterium 5 1 57FAA: Alanine and aspartate metabolism
Organism: Lachnospiraceae bacterium 5 1 57FAA
7 reactions and 8 genes.
Reactions are grouped by the subsystem they have in other AGORA2 strains.

reaction | equation | compartment | EC | gene rule | PMID
Alanine dehydrogenase (EC 1.4.1.1) | L-alanine + H2O + NAD+ <=> H+ + NADH + Ammonium + Pyruvate | cytoplasm | 1.4.1.1 | HMPREF0993_RS07515 | -
Alanine Racemase | L-alanine <=> D-alanine | cytoplasm | 5.1.1.1 | HMPREF0993_RS06250 | -
D-alanine--D-alanine ligase (EC 6.3.2.4) | 2 D-alanine + ATP => ADP + D-Alanyl-D-alanine + H+ + phosphate | cytoplasm | 6.3.2.4 | - | -
L-Asparagine Amidohydrolase / Cyanoamino Acid Metabolism / Nitrogen Metabolism Ec:3.5.1.1 Ec:3.5.1.38 | L-asparagine + H2O => L-aspartate + Ammonium | cytoplasm | 3.5.1.38 | HMPREF0993_RS01050 | -
Argininosuccinate Synthase | L-aspartate + ATP + L-citrulline => AMP + N(omega)-(L-Arginino)succinate + H+ + Diphosphate | cytoplasm | 6.3.4.5 | HMPREF0993_RS02305 | -
Argininosuccinate Lyase | N(omega)-(L-Arginino)succinate <=> L-arginine + Fumarate | cytoplasm | 4.3.2.1 | HMPREF0993_RS12410 | -
Aspartate Transaminase | 2-Oxoglutarate + L-aspartate <=> L-glutamate + Oxaloacetate | cytoplasm | 2.6.1.1 | HMPREF0993_RS05315 or HMPREF0993_RS04280 or HMPREF0993_RS02145 | -

Genes: HMPREF0993_RS07515, HMPREF0993_RS06250, HMPREF0993_RS12410, HMPREF0993_RS02305, HMPREF0993_RS05315, HMPREF0993_RS04280, HMPREF0993_RS02145, HMPREF0993_RS01050